Organism: Bos taurus

## Reactions catalysed
PG(18:1(11Z)/18:1(11Z)) + CDP-DG(20:4(5Z,8Z,11Z,14Z)/18:1(11Z)) => CL(18:1(11Z)/18:1(11Z)/20:4(5Z,8Z,11Z,14Z)/18:1(11Z)) + Cytidine monophosphate
PG(18:1(11Z)/18:1(11Z)) + CDP-DG(20:4(5Z,8Z,11Z,14Z)/18:1(9Z)) => CL(18:1(11Z)/18:1(11Z)/20:4(5Z,8Z,11Z,14Z)/18:1(9Z)) + Cytidine monophosphate
PG(18:1(11Z)/18:1(11Z)) + CDP-DG(20:4(5Z,8Z,11Z,14Z)/18:2(9Z,12Z)) => CL(18:1(11Z)/18:1(11Z)/20:4(5Z,8Z,11Z,14Z)/18:2(9Z,12Z)) + Cytidine monophosphate
PG(18:1(11Z)/18:1(11Z)) + CDP-DG(20:4(5Z,8Z,11Z,14Z)/20:4(5Z,8Z,11Z,14Z)) => CL(18:1(11Z)/18:1(11Z)/20:4(5Z,8Z,11Z,14Z)/20:4(5Z,8Z,11Z,14Z)) + Cytidine monophosphate
PG(18:1(11Z)/18:1(11Z)) + CDP-DG(20:4(5Z,8Z,11Z,14Z)/22:5(4Z,7Z,10Z,13Z,16Z)) => CL(18:1(11Z)/18:1(11Z)/20:4(5Z,8Z,11Z,14Z)/22:5(4Z,7Z,10Z,13Z,16Z)) + Cytidine monophosphate
PG(18:1(11Z)/18:1(11Z)) + CDP-DG(20:4(5Z,8Z,11Z,14Z)/22:5(7Z,10Z,13Z,16Z,19Z)) => CL(18:1(11Z)/18:1(11Z)/20:4(5Z,8Z,11Z,14Z)/22:5(7Z,10Z,13Z,16Z,19Z)) + Cytidine monophosphate
PG(18:1(11Z)/18:1(11Z)) + CDP-DG(20:4(5Z,8Z,11Z,14Z)/22:6(4Z,7Z,10Z,13Z,16Z,19Z)) => CL(18:1(11Z)/18:1(11Z)/20:4(5Z,8Z,11Z,14Z)/22:6(4Z,7Z,10Z,13Z,16Z,19Z)) + Cytidine monophosphate
PG(18:1(11Z)/18:1(11Z)) + CDP-DG(22:5(4Z,7Z,10Z,13Z,16Z)/16:0) => CL(18:1(11Z)/18:1(11Z)/22:5(4Z,7Z,10Z,13Z,16Z)/16:0) + Cytidine monophosphate
PG(18:1(11Z)/18:1(11Z)) + CDP-DG(22:5(4Z,7Z,10Z,13Z,16Z)/16:1(9Z)) => CL(18:1(11Z)/18:1(11Z)/22:5(4Z,7Z,10Z,13Z,16Z)/16:1(9Z)) + Cytidine monophosphate
PG(18:1(11Z)/18:1(11Z)) + CDP-DG(22:5(4Z,7Z,10Z,13Z,16Z)/18:0) => CL(18:1(11Z)/18:1(11Z)/22:5(4Z,7Z,10Z,13Z,16Z)/18:0) + Cytidine monophosphate
PG(18:1(11Z)/18:1(11Z)) + CDP-DG(22:5(4Z,7Z,10Z,13Z,16Z)/18:1(11Z)) => CL(18:1(11Z)/18:1(11Z)/22:5(4Z,7Z,10Z,13Z,16Z)/18:1(11Z)) + Cytidine monophosphate
PG(18:1(11Z)/18:1(11Z)) + CDP-DG(22:5(4Z,7Z,10Z,13Z,16Z)/18:1(9Z)) => CL(18:1(11Z)/18:1(11Z)/22:5(4Z,7Z,10Z,13Z,16Z)/18:1(9Z)) + Cytidine monophosphate
PG(18:1(11Z)/18:1(11Z)) + CDP-DG(22:5(4Z,7Z,10Z,13Z,16Z)/18:2(9Z,12Z)) => CL(18:1(11Z)/18:1(11Z)/22:5(4Z,7Z,10Z,13Z,16Z)/18:2(9Z,12Z)) + Cytidine monophosphate
PG(18:1(11Z)/18:1(11Z)) + CDP-DG(22:5(4Z,7Z,10Z,13Z,16Z)/20:4(5Z,8Z,11Z,14Z)) => CL(18:1(11Z)/18:1(11Z)/22:5(4Z,7Z,10Z,13Z,16Z)/20:4(5Z,8Z,11Z,14Z)) + Cytidine monophosphate
PG(18:1(11Z)/18:1(11Z)) + CDP-DG(22:5(4Z,7Z,10Z,13Z,16Z)/22:5(4Z,7Z,10Z,13Z,16Z)) => CL(18:1(11Z)/18:1(11Z)/22:5(4Z,7Z,10Z,13Z,16Z)/22:5(4Z,7Z,10Z,13Z,16Z)) + Cytidine monophosphate
PG(18:1(11Z)/18:1(11Z)) + CDP-DG(22:5(4Z,7Z,10Z,13Z,16Z)/22:5(7Z,10Z,13Z,16Z,19Z)) => CL(18:1(11Z)/18:1(11Z)/22:5(4Z,7Z,10Z,13Z,16Z)/22:5(7Z,10Z,13Z,16Z,19Z)) + Cytidine monophosphate
PG(18:1(11Z)/18:1(11Z)) + CDP-DG(22:5(4Z,7Z,10Z,13Z,16Z)/22:6(4Z,7Z,10Z,13Z,16Z,19Z)) => CL(18:1(11Z)/18:1(11Z)/22:5(4Z,7Z,10Z,13Z,16Z)/22:6(4Z,7Z,10Z,13Z,16Z,19Z)) + Cytidine monophosphate
PG(18:1(11Z)/18:1(11Z)) + CDP-DG(22:5(7Z,10Z,13Z,16Z,19Z)/16:0) => CL(18:1(11Z)/18:1(11Z)/22:5(7Z,10Z,13Z,16Z,19Z)/16:0) + Cytidine monophosphate
PG(18:1(11Z)/18:1(11Z)) + CDP-DG(22:5(7Z,10Z,13Z,16Z,19Z)/16:1(9Z)) => CL(18:1(11Z)/18:1(11Z)/22:5(7Z,10Z,13Z,16Z,19Z)/16:1(9Z)) + Cytidine monophosphate
PG(18:1(11Z)/18:1(11Z)) + CDP-DG(22:5(7Z,10Z,13Z,16Z,19Z)/18:0) => CL(18:1(11Z)/18:1(11Z)/22:5(7Z,10Z,13Z,16Z,19Z)/18:0) + Cytidine monophosphate
PG(18:1(11Z)/18:1(11Z)) + CDP-DG(22:5(7Z,10Z,13Z,16Z,19Z)/18:1(11Z)) => CL(18:1(11Z)/18:1(11Z)/22:5(7Z,10Z,13Z,16Z,19Z)/18:1(11Z)) + Cytidine monophosphate
PG(18:1(11Z)/18:1(11Z)) + CDP-DG(22:5(7Z,10Z,13Z,16Z,19Z)/18:1(9Z)) => CL(18:1(11Z)/18:1(11Z)/22:5(7Z,10Z,13Z,16Z,19Z)/18:1(9Z)) + Cytidine monophosphate
PG(18:1(11Z)/18:1(11Z)) + CDP-DG(22:5(7Z,10Z,13Z,16Z,19Z)/18:2(9Z,12Z)) => CL(18:1(11Z)/18:1(11Z)/22:5(7Z,10Z,13Z,16Z,19Z)/18:2(9Z,12Z)) + Cytidine monophosphate
PG(18:1(11Z)/18:1(11Z)) + CDP-DG(22:5(7Z,10Z,13Z,16Z,19Z)/20:4(5Z,8Z,11Z,14Z)) => CL(18:1(11Z)/18:1(11Z)/22:5(7Z,10Z,13Z,16Z,19Z)/20:4(5Z,8Z,11Z,14Z)) + Cytidine monophosphate
PG(18:1(11Z)/18:1(11Z)) + CDP-DG(22:5(7Z,10Z,13Z,16Z,19Z)/22:5(4Z,7Z,10Z,13Z,16Z)) => CL(18:1(11Z)/18:1(11Z)/22:5(7Z,10Z,13Z,16Z,19Z)/22:5(4Z,7Z,10Z,13Z,16Z)) + Cytidine monophosphate
PG(18:1(11Z)/18:1(11Z)) + CDP-DG(22:5(7Z,10Z,13Z,16Z,19Z)/22:5(7Z,10Z,13Z,16Z,19Z)) => CL(18:1(11Z)/18:1(11Z)/22:5(7Z,10Z,13Z,16Z,19Z)/22:5(7Z,10Z,13Z,16Z,19Z)) + Cytidine monophosphate
PG(18:1(11Z)/18:1(11Z)) + CDP-DG(22:5(7Z,10Z,13Z,16Z,19Z)/22:6(4Z,7Z,10Z,13Z,16Z,19Z)) => CL(18:1(11Z)/18:1(11Z)/22:5(7Z,10Z,13Z,16Z,19Z)/22:6(4Z,7Z,10Z,13Z,16Z,19Z)) + Cytidine monophosphate
PG(18:1(11Z)/18:1(11Z)) + CDP-DG(22:6(4Z,7Z,10Z,13Z,16Z,19Z)/16:0) => CL(18:1(11Z)/18:1(11Z)/22:6(4Z,7Z,10Z,13Z,16Z,19Z)/16:0) + Cytidine monophosphate
PG(18:1(11Z)/18:1(11Z)) + CDP-DG(22:6(4Z,7Z,10Z,13Z,16Z,19Z)/16:1(9Z)) => CL(18:1(11Z)/18:1(11Z)/22:6(4Z,7Z,10Z,13Z,16Z,19Z)/16:1(9Z)) + Cytidine monophosphate
PG(18:1(11Z)/18:1(11Z)) + CDP-DG(22:6(4Z,7Z,10Z,13Z,16Z,19Z)/18:0) => CL(18:1(11Z)/18:1(11Z)/22:6(4Z,7Z,10Z,13Z,16Z,19Z)/18:0) + Cytidine monophosphate
PG(18:1(11Z)/18:1(11Z)) + CDP-DG(22:6(4Z,7Z,10Z,13Z,16Z,19Z)/18:1(11Z)) => CL(18:1(11Z)/18:1(11Z)/22:6(4Z,7Z,10Z,13Z,16Z,19Z)/18:1(11Z)) + Cytidine monophosphate
PG(18:1(11Z)/18:1(11Z)) + CDP-DG(22:6(4Z,7Z,10Z,13Z,16Z,19Z)/18:1(9Z)) => CL(18:1(11Z)/18:1(11Z)/22:6(4Z,7Z,10Z,13Z,16Z,19Z)/18:1(9Z)) + Cytidine monophosphate
PG(18:1(11Z)/18:1(11Z)) + CDP-DG(22:6(4Z,7Z,10Z,13Z,16Z,19Z)/18:2(9Z,12Z)) => CL(18:1(11Z)/18:1(11Z)/22:6(4Z,7Z,10Z,13Z,16Z,19Z)/18:2(9Z,12Z)) + Cytidine monophosphate
PG(18:1(11Z)/18:1(11Z)) + CDP-DG(22:6(4Z,7Z,10Z,13Z,16Z,19Z)/20:4(5Z,8Z,11Z,14Z)) => CL(18:1(11Z)/18:1(11Z)/22:6(4Z,7Z,10Z,13Z,16Z,19Z)/20:4(5Z,8Z,11Z,14Z)) + Cytidine monophosphate
PG(18:1(11Z)/18:1(11Z)) + CDP-DG(22:6(4Z,7Z,10Z,13Z,16Z,19Z)/22:5(4Z,7Z,10Z,13Z,16Z)) => CL(18:1(11Z)/18:1(11Z)/22:6(4Z,7Z,10Z,13Z,16Z,19Z)/22:5(4Z,7Z,10Z,13Z,16Z)) + Cytidine monophosphate
PG(18:1(11Z)/18:1(11Z)) + CDP-DG(22:6(4Z,7Z,10Z,13Z,16Z,19Z)/22:5(7Z,10Z,13Z,16Z,19Z)) => CL(18:1(11Z)/18:1(11Z)/22:6(4Z,7Z,10Z,13Z,16Z,19Z)/22:5(7Z,10Z,13Z,16Z,19Z)) + Cytidine monophosphate
PG(18:1(11Z)/18:1(11Z)) + CDP-DG(22:6(4Z,7Z,10Z,13Z,16Z,19Z)/22:6(4Z,7Z,10Z,13Z,16Z,19Z)) => CL(18:1(11Z)/18:1(11Z)/22:6(4Z,7Z,10Z,13Z,16Z,19Z)/22:6(4Z,7Z,10Z,13Z,16Z,19Z)) + Cytidine monophosphate
PG(18:1(11Z)/18:1(9Z)) + CDP-DG(18:1(11Z)/18:1(9Z)) => CL(18:1(11Z)/18:1(9Z)/18:1(11Z)/18:1(9Z)) + Cytidine monophosphate
PG(18:1(11Z)/18:1(9Z)) + CDP-DG(18:1(11Z)/18:2(9Z,12Z)) => CL(18:1(11Z)/18:1(9Z)/18:1(11Z)/18:2(9Z,12Z)) + Cytidine monophosphate
PG(18:1(11Z)/18:1(9Z)) + CDP-DG(18:1(11Z)/20:4(5Z,8Z,11Z,14Z)) => CL(18:1(11Z)/18:1(9Z)/18:1(11Z)/20:4(5Z,8Z,11Z,14Z)) + Cytidine monophosphate
PG(18:1(11Z)/18:1(9Z)) + CDP-DG(18:1(11Z)/22:5(4Z,7Z,10Z,13Z,16Z)) => CL(18:1(11Z)/18:1(9Z)/18:1(11Z)/22:5(4Z,7Z,10Z,13Z,16Z)) + Cytidine monophosphate
PG(18:1(11Z)/18:1(9Z)) + CDP-DG(18:1(11Z)/22:5(7Z,10Z,13Z,16Z,19Z)) => CL(18:1(11Z)/18:1(9Z)/18:1(11Z)/22:5(7Z,10Z,13Z,16Z,19Z)) + Cytidine monophosphate
PG(18:1(11Z)/18:1(9Z)) + CDP-DG(18:1(11Z)/22:6(4Z,7Z,10Z,13Z,16Z,19Z)) => CL(18:1(11Z)/18:1(9Z)/18:1(11Z)/22:6(4Z,7Z,10Z,13Z,16Z,19Z)) + Cytidine monophosphate
PG(18:1(11Z)/18:1(9Z)) + CDP-DG(18:1(9Z)/16:0) => CL(18:1(11Z)/18:1(9Z)/18:1(9Z)/16:0) + Cytidine monophosphate
PG(18:1(11Z)/18:1(9Z)) + CDP-DG(18:1(9Z)/16:1(9Z)) => CL(18:1(11Z)/18:1(9Z)/18:1(9Z)/16:1(9Z)) + Cytidine monophosphate
PG(18:1(11Z)/18:1(9Z)) + CDP-DG(18:1(9Z)/18:0) => CL(18:1(11Z)/18:1(9Z)/18:1(9Z)/18:0) + Cytidine monophosphate
PG(18:1(11Z)/18:1(9Z)) + CDP-DG(18:1(9Z)/18:1(11Z)) => CL(18:1(11Z)/18:1(9Z)/18:1(9Z)/18:1(11Z)) + Cytidine monophosphate
PG(18:1(11Z)/18:1(9Z)) + CDP-DG(18:1(9Z)/18:1(9Z)) => CL(18:1(11Z)/18:1(9Z)/18:1(9Z)/18:1(9Z)) + Cytidine monophosphate
PG(18:1(11Z)/18:1(9Z)) + CDP-DG(18:1(9Z)/18:2(9Z,12Z)) => CL(18:1(11Z)/18:1(9Z)/18:1(9Z)/18:2(9Z,12Z)) + Cytidine monophosphate
PG(18:1(11Z)/18:1(9Z)) + CDP-DG(18:1(9Z)/20:4(5Z,8Z,11Z,14Z)) => CL(18:1(11Z)/18:1(9Z)/18:1(9Z)/20:4(5Z,8Z,11Z,14Z)) + Cytidine monophosphate
PG(18:1(11Z)/18:1(9Z)) + CDP-DG(18:1(9Z)/22:5(4Z,7Z,10Z,13Z,16Z)) => CL(18:1(11Z)/18:1(9Z)/18:1(9Z)/22:5(4Z,7Z,10Z,13Z,16Z)) + Cytidine monophosphate
PG(18:1(11Z)/18:1(9Z)) + CDP-DG(18:1(9Z)/22:5(7Z,10Z,13Z,16Z,19Z)) => CL(18:1(11Z)/18:1(9Z)/18:1(9Z)/22:5(7Z,10Z,13Z,16Z,19Z)) + Cytidine monophosphate
PG(18:1(11Z)/18:1(9Z)) + CDP-DG(18:1(9Z)/22:6(4Z,7Z,10Z,13Z,16Z,19Z)) => CL(18:1(11Z)/18:1(9Z)/18:1(9Z)/22:6(4Z,7Z,10Z,13Z,16Z,19Z)) + Cytidine monophosphate
PG(18:1(11Z)/18:1(9Z)) + CDP-DG(18:2(9Z,12Z)/16:0) => CL(18:1(11Z)/18:1(9Z)/18:2(9Z,12Z)/16:0) + Cytidine monophosphate
PG(18:1(11Z)/18:1(9Z)) + CDP-DG(18:2(9Z,12Z)/16:1(9Z)) => CL(18:1(11Z)/18:1(9Z)/18:2(9Z,12Z)/16:1(9Z)) + Cytidine monophosphate
PG(18:1(11Z)/18:1(9Z)) + CDP-DG(18:2(9Z,12Z)/18:0) => CL(18:1(11Z)/18:1(9Z)/18:2(9Z,12Z)/18:0) + Cytidine monophosphate
PG(18:1(11Z)/18:1(9Z)) + CDP-DG(18:2(9Z,12Z)/18:1(11Z)) => CL(18:1(11Z)/18:1(9Z)/18:2(9Z,12Z)/18:1(11Z)) + Cytidine monophosphate
PG(18:1(11Z)/18:1(9Z)) + CDP-DG(18:2(9Z,12Z)/18:1(9Z)) => CL(18:1(11Z)/18:1(9Z)/18:2(9Z,12Z)/18:1(9Z)) + Cytidine monophosphate
PG(18:1(11Z)/18:1(9Z)) + CDP-DG(18:2(9Z,12Z)/18:2(9Z,12Z)) => CL(18:1(11Z)/18:1(9Z)/18:2(9Z,12Z)/18:2(9Z,12Z)) + Cytidine monophosphate
PG(18:1(11Z)/18:1(9Z)) + CDP-DG(18:2(9Z,12Z)/20:4(5Z,8Z,11Z,14Z)) => CL(18:1(11Z)/18:1(9Z)/18:2(9Z,12Z)/20:4(5Z,8Z,11Z,14Z)) + Cytidine monophosphate
PG(18:1(11Z)/18:1(9Z)) + CDP-DG(18:2(9Z,12Z)/22:5(4Z,7Z,10Z,13Z,16Z)) => CL(18:1(11Z)/18:1(9Z)/18:2(9Z,12Z)/22:5(4Z,7Z,10Z,13Z,16Z)) + Cytidine monophosphate
PG(18:1(11Z)/18:1(9Z)) + CDP-DG(18:2(9Z,12Z)/22:5(7Z,10Z,13Z,16Z,19Z)) => CL(18:1(11Z)/18:1(9Z)/18:2(9Z,12Z)/22:5(7Z,10Z,13Z,16Z,19Z)) + Cytidine monophosphate
PG(18:1(11Z)/18:1(9Z)) + CDP-DG(18:2(9Z,12Z)/22:6(4Z,7Z,10Z,13Z,16Z,19Z)) => CL(18:1(11Z)/18:1(9Z)/18:2(9Z,12Z)/22:6(4Z,7Z,10Z,13Z,16Z,19Z)) + Cytidine monophosphate
PG(18:1(11Z)/18:1(9Z)) + CDP-DG(20:4(5Z,8Z,11Z,14Z)/16:0) => CL(18:1(11Z)/18:1(9Z)/20:4(5Z,8Z,11Z,14Z)/16:0) + Cytidine monophosphate
PG(18:1(11Z)/18:1(9Z)) + CDP-DG(20:4(5Z,8Z,11Z,14Z)/16:1(9Z)) => CL(18:1(11Z)/18:1(9Z)/20:4(5Z,8Z,11Z,14Z)/16:1(9Z)) + Cytidine monophosphate
PG(18:1(11Z)/18:1(9Z)) + CDP-DG(20:4(5Z,8Z,11Z,14Z)/18:0) => CL(18:1(11Z)/18:1(9Z)/20:4(5Z,8Z,11Z,14Z)/18:0) + Cytidine monophosphate
PG(18:1(11Z)/18:1(9Z)) + CDP-DG(20:4(5Z,8Z,11Z,14Z)/18:1(11Z)) => CL(18:1(11Z)/18:1(9Z)/20:4(5Z,8Z,11Z,14Z)/18:1(11Z)) + Cytidine monophosphate
PG(18:1(11Z)/18:1(9Z)) + CDP-DG(20:4(5Z,8Z,11Z,14Z)/18:1(9Z)) => CL(18:1(11Z)/18:1(9Z)/20:4(5Z,8Z,11Z,14Z)/18:1(9Z)) + Cytidine monophosphate
PG(18:1(11Z)/18:1(9Z)) + CDP-DG(20:4(5Z,8Z,11Z,14Z)/18:2(9Z,12Z)) => CL(18:1(11Z)/18:1(9Z)/20:4(5Z,8Z,11Z,14Z)/18:2(9Z,12Z)) + Cytidine monophosphate
PG(18:1(11Z)/18:1(9Z)) + CDP-DG(20:4(5Z,8Z,11Z,14Z)/20:4(5Z,8Z,11Z,14Z)) => CL(18:1(11Z)/18:1(9Z)/20:4(5Z,8Z,11Z,14Z)/20:4(5Z,8Z,11Z,14Z)) + Cytidine monophosphate
PG(18:1(11Z)/18:1(9Z)) + CDP-DG(20:4(5Z,8Z,11Z,14Z)/22:5(4Z,7Z,10Z,13Z,16Z)) => CL(18:1(11Z)/18:1(9Z)/20:4(5Z,8Z,11Z,14Z)/22:5(4Z,7Z,10Z,13Z,16Z)) + Cytidine monophosphate
PG(18:1(11Z)/18:1(9Z)) + CDP-DG(20:4(5Z,8Z,11Z,14Z)/22:5(7Z,10Z,13Z,16Z,19Z)) => CL(18:1(11Z)/18:1(9Z)/20:4(5Z,8Z,11Z,14Z)/22:5(7Z,10Z,13Z,16Z,19Z)) + Cytidine monophosphate
PG(18:1(11Z)/18:1(9Z)) + CDP-DG(20:4(5Z,8Z,11Z,14Z)/22:6(4Z,7Z,10Z,13Z,16Z,19Z)) => CL(18:1(11Z)/18:1(9Z)/20:4(5Z,8Z,11Z,14Z)/22:6(4Z,7Z,10Z,13Z,16Z,19Z)) + Cytidine monophosphate
PG(18:1(11Z)/18:1(9Z)) + CDP-DG(22:5(4Z,7Z,10Z,13Z,16Z)/16:0) => CL(18:1(11Z)/18:1(9Z)/22:5(4Z,7Z,10Z,13Z,16Z)/16:0) + Cytidine monophosphate
PG(18:1(11Z)/18:1(9Z)) + CDP-DG(22:5(4Z,7Z,10Z,13Z,16Z)/16:1(9Z)) => CL(18:1(11Z)/18:1(9Z)/22:5(4Z,7Z,10Z,13Z,16Z)/16:1(9Z)) + Cytidine monophosphate
PG(18:1(11Z)/18:1(9Z)) + CDP-DG(22:5(4Z,7Z,10Z,13Z,16Z)/18:0) => CL(18:1(11Z)/18:1(9Z)/22:5(4Z,7Z,10Z,13Z,16Z)/18:0) + Cytidine monophosphate
PG(18:1(11Z)/18:1(9Z)) + CDP-DG(22:5(4Z,7Z,10Z,13Z,16Z)/18:1(11Z)) => CL(18:1(11Z)/18:1(9Z)/22:5(4Z,7Z,10Z,13Z,16Z)/18:1(11Z)) + Cytidine monophosphate
PG(18:1(11Z)/18:1(9Z)) + CDP-DG(22:5(4Z,7Z,10Z,13Z,16Z)/18:1(9Z)) => CL(18:1(11Z)/18:1(9Z)/22:5(4Z,7Z,10Z,13Z,16Z)/18:1(9Z)) + Cytidine monophosphate
PG(18:1(11Z)/18:1(9Z)) + CDP-DG(22:5(4Z,7Z,10Z,13Z,16Z)/18:2(9Z,12Z)) => CL(18:1(11Z)/18:1(9Z)/22:5(4Z,7Z,10Z,13Z,16Z)/18:2(9Z,12Z)) + Cytidine monophosphate
PG(18:1(11Z)/18:1(9Z)) + CDP-DG(22:5(4Z,7Z,10Z,13Z,16Z)/20:4(5Z,8Z,11Z,14Z)) => CL(18:1(11Z)/18:1(9Z)/22:5(4Z,7Z,10Z,13Z,16Z)/20:4(5Z,8Z,11Z,14Z)) + Cytidine monophosphate
PG(18:1(11Z)/18:1(9Z)) + CDP-DG(22:5(4Z,7Z,10Z,13Z,16Z)/22:5(4Z,7Z,10Z,13Z,16Z)) => CL(18:1(11Z)/18:1(9Z)/22:5(4Z,7Z,10Z,13Z,16Z)/22:5(4Z,7Z,10Z,13Z,16Z)) + Cytidine monophosphate
PG(18:1(11Z)/18:1(9Z)) + CDP-DG(22:5(4Z,7Z,10Z,13Z,16Z)/22:5(7Z,10Z,13Z,16Z,19Z)) => CL(18:1(11Z)/18:1(9Z)/22:5(4Z,7Z,10Z,13Z,16Z)/22:5(7Z,10Z,13Z,16Z,19Z)) + Cytidine monophosphate
PG(18:1(11Z)/18:1(9Z)) + CDP-DG(22:5(4Z,7Z,10Z,13Z,16Z)/22:6(4Z,7Z,10Z,13Z,16Z,19Z)) => CL(18:1(11Z)/18:1(9Z)/22:5(4Z,7Z,10Z,13Z,16Z)/22:6(4Z,7Z,10Z,13Z,16Z,19Z)) + Cytidine monophosphate
PG(18:1(11Z)/18:1(9Z)) + CDP-DG(22:5(7Z,10Z,13Z,16Z,19Z)/16:0) => CL(18:1(11Z)/18:1(9Z)/22:5(7Z,10Z,13Z,16Z,19Z)/16:0) + Cytidine monophosphate
PG(18:1(11Z)/18:1(9Z)) + CDP-DG(22:5(7Z,10Z,13Z,16Z,19Z)/16:1(9Z)) => CL(18:1(11Z)/18:1(9Z)/22:5(7Z,10Z,13Z,16Z,19Z)/16:1(9Z)) + Cytidine monophosphate
PG(18:1(11Z)/18:1(9Z)) + CDP-DG(22:5(7Z,10Z,13Z,16Z,19Z)/18:0) => CL(18:1(11Z)/18:1(9Z)/22:5(7Z,10Z,13Z,16Z,19Z)/18:0) + Cytidine monophosphate
PG(18:1(11Z)/18:1(9Z)) + CDP-DG(22:5(7Z,10Z,13Z,16Z,19Z)/18:1(11Z)) => CL(18:1(11Z)/18:1(9Z)/22:5(7Z,10Z,13Z,16Z,19Z)/18:1(11Z)) + Cytidine monophosphate
PG(18:1(11Z)/18:1(9Z)) + CDP-DG(22:5(7Z,10Z,13Z,16Z,19Z)/18:1(9Z)) => CL(18:1(11Z)/18:1(9Z)/22:5(7Z,10Z,13Z,16Z,19Z)/18:1(9Z)) + Cytidine monophosphate
PG(18:1(11Z)/18:1(9Z)) + CDP-DG(22:5(7Z,10Z,13Z,16Z,19Z)/18:2(9Z,12Z)) => CL(18:1(11Z)/18:1(9Z)/22:5(7Z,10Z,13Z,16Z,19Z)/18:2(9Z,12Z)) + Cytidine monophosphate
PG(18:1(11Z)/18:1(9Z)) + CDP-DG(22:5(7Z,10Z,13Z,16Z,19Z)/20:4(5Z,8Z,11Z,14Z)) => CL(18:1(11Z)/18:1(9Z)/22:5(7Z,10Z,13Z,16Z,19Z)/20:4(5Z,8Z,11Z,14Z)) + Cytidine monophosphate
PG(18:1(11Z)/18:1(9Z)) + CDP-DG(22:5(7Z,10Z,13Z,16Z,19Z)/22:5(4Z,7Z,10Z,13Z,16Z)) => CL(18:1(11Z)/18:1(9Z)/22:5(7Z,10Z,13Z,16Z,19Z)/22:5(4Z,7Z,10Z,13Z,16Z)) + Cytidine monophosphate
PG(18:1(11Z)/18:1(9Z)) + CDP-DG(22:5(7Z,10Z,13Z,16Z,19Z)/22:5(7Z,10Z,13Z,16Z,19Z)) => CL(18:1(11Z)/18:1(9Z)/22:5(7Z,10Z,13Z,16Z,19Z)/22:5(7Z,10Z,13Z,16Z,19Z)) + Cytidine monophosphate
PG(18:1(11Z)/18:1(9Z)) + CDP-DG(22:5(7Z,10Z,13Z,16Z,19Z)/22:6(4Z,7Z,10Z,13Z,16Z,19Z)) => CL(18:1(11Z)/18:1(9Z)/22:5(7Z,10Z,13Z,16Z,19Z)/22:6(4Z,7Z,10Z,13Z,16Z,19Z)) + Cytidine monophosphate
PG(18:1(11Z)/18:1(9Z)) + CDP-DG(22:6(4Z,7Z,10Z,13Z,16Z,19Z)/16:0) => CL(18:1(11Z)/18:1(9Z)/22:6(4Z,7Z,10Z,13Z,16Z,19Z)/16:0) + Cytidine monophosphate
PG(18:1(11Z)/18:1(9Z)) + CDP-DG(22:6(4Z,7Z,10Z,13Z,16Z,19Z)/16:1(9Z)) => CL(18:1(11Z)/18:1(9Z)/22:6(4Z,7Z,10Z,13Z,16Z,19Z)/16:1(9Z)) + Cytidine monophosphate
PG(18:1(11Z)/18:1(9Z)) + CDP-DG(22:6(4Z,7Z,10Z,13Z,16Z,19Z)/18:0) => CL(18:1(11Z)/18:1(9Z)/22:6(4Z,7Z,10Z,13Z,16Z,19Z)/18:0) + Cytidine monophosphate
PG(18:1(11Z)/18:1(9Z)) + CDP-DG(22:6(4Z,7Z,10Z,13Z,16Z,19Z)/18:1(11Z)) => CL(18:1(11Z)/18:1(9Z)/22:6(4Z,7Z,10Z,13Z,16Z,19Z)/18:1(11Z)) + Cytidine monophosphate
PG(18:1(11Z)/18:1(9Z)) + CDP-DG(22:6(4Z,7Z,10Z,13Z,16Z,19Z)/18:1(9Z)) => CL(18:1(11Z)/18:1(9Z)/22:6(4Z,7Z,10Z,13Z,16Z,19Z)/18:1(9Z)) + Cytidine monophosphate
PG(18:1(11Z)/18:1(9Z)) + CDP-DG(22:6(4Z,7Z,10Z,13Z,16Z,19Z)/18:2(9Z,12Z)) => CL(18:1(11Z)/18:1(9Z)/22:6(4Z,7Z,10Z,13Z,16Z,19Z)/18:2(9Z,12Z)) + Cytidine monophosphate
PG(18:1(11Z)/18:1(9Z)) + CDP-DG(22:6(4Z,7Z,10Z,13Z,16Z,19Z)/20:4(5Z,8Z,11Z,14Z)) => CL(18:1(11Z)/18:1(9Z)/22:6(4Z,7Z,10Z,13Z,16Z,19Z)/20:4(5Z,8Z,11Z,14Z)) + Cytidine monophosphate
PG(18:1(11Z)/18:1(9Z)) + CDP-DG(22:6(4Z,7Z,10Z,13Z,16Z,19Z)/22:5(4Z,7Z,10Z,13Z,16Z)) => CL(18:1(11Z)/18:1(9Z)/22:6(4Z,7Z,10Z,13Z,16Z,19Z)/22:5(4Z,7Z,10Z,13Z,16Z)) + Cytidine monophosphate
PG(18:1(11Z)/18:1(9Z)) + CDP-DG(22:6(4Z,7Z,10Z,13Z,16Z,19Z)/22:5(7Z,10Z,13Z,16Z,19Z)) => CL(18:1(11Z)/18:1(9Z)/22:6(4Z,7Z,10Z,13Z,16Z,19Z)/22:5(7Z,10Z,13Z,16Z,19Z)) + Cytidine monophosphate
PG(18:1(11Z)/18:1(9Z)) + CDP-DG(22:6(4Z,7Z,10Z,13Z,16Z,19Z)/22:6(4Z,7Z,10Z,13Z,16Z,19Z)) => CL(18:1(11Z)/18:1(9Z)/22:6(4Z,7Z,10Z,13Z,16Z,19Z)/22:6(4Z,7Z,10Z,13Z,16Z,19Z)) + Cytidine monophosphate
PG(18:1(11Z)/18:2(9Z,12Z)) + CDP-DG(18:1(11Z)/18:2(9Z,12Z)) => CL(18:1(11Z)/18:2(9Z,12Z)/18:1(11Z)/18:2(9Z,12Z)) + Cytidine monophosphate
PG(18:1(11Z)/18:2(9Z,12Z)) + CDP-DG(18:1(11Z)/20:4(5Z,8Z,11Z,14Z)) => CL(18:1(11Z)/18:2(9Z,12Z)/18:1(11Z)/20:4(5Z,8Z,11Z,14Z)) + Cytidine monophosphate
PG(18:1(11Z)/18:2(9Z,12Z)) + CDP-DG(18:1(11Z)/22:5(4Z,7Z,10Z,13Z,16Z)) => CL(18:1(11Z)/18:2(9Z,12Z)/18:1(11Z)/22:5(4Z,7Z,10Z,13Z,16Z)) + Cytidine monophosphate
PG(18:1(11Z)/18:2(9Z,12Z)) + CDP-DG(18:1(11Z)/22:5(7Z,10Z,13Z,16Z,19Z)) => CL(18:1(11Z)/18:2(9Z,12Z)/18:1(11Z)/22:5(7Z,10Z,13Z,16Z,19Z)) + Cytidine monophosphate
PG(18:1(11Z)/18:2(9Z,12Z)) + CDP-DG(18:1(11Z)/22:6(4Z,7Z,10Z,13Z,16Z,19Z)) => CL(18:1(11Z)/18:2(9Z,12Z)/18:1(11Z)/22:6(4Z,7Z,10Z,13Z,16Z,19Z)) + Cytidine monophosphate
PG(18:1(11Z)/18:2(9Z,12Z)) + CDP-DG(18:1(9Z)/16:0) => CL(18:1(11Z)/18:2(9Z,12Z)/18:1(9Z)/16:0) + Cytidine monophosphate
PG(18:1(11Z)/18:2(9Z,12Z)) + CDP-DG(18:1(9Z)/16:1(9Z)) => CL(18:1(11Z)/18:2(9Z,12Z)/18:1(9Z)/16:1(9Z)) + Cytidine monophosphate
PG(18:1(11Z)/18:2(9Z,12Z)) + CDP-DG(18:1(9Z)/18:0) => CL(18:1(11Z)/18:2(9Z,12Z)/18:1(9Z)/18:0) + Cytidine monophosphate
PG(18:1(11Z)/18:2(9Z,12Z)) + CDP-DG(18:1(9Z)/18:1(11Z)) => CL(18:1(11Z)/18:2(9Z,12Z)/18:1(9Z)/18:1(11Z)) + Cytidine monophosphate
PG(18:1(11Z)/18:2(9Z,12Z)) + CDP-DG(18:1(9Z)/18:1(9Z)) => CL(18:1(11Z)/18:2(9Z,12Z)/18:1(9Z)/18:1(9Z)) + Cytidine monophosphate
PG(18:1(11Z)/18:2(9Z,12Z)) + CDP-DG(18:1(9Z)/18:2(9Z,12Z)) => CL(18:1(11Z)/18:2(9Z,12Z)/18:1(9Z)/18:2(9Z,12Z)) + Cytidine monophosphate
PG(18:1(11Z)/18:2(9Z,12Z)) + CDP-DG(18:1(9Z)/20:4(5Z,8Z,11Z,14Z)) => CL(18:1(11Z)/18:2(9Z,12Z)/18:1(9Z)/20:4(5Z,8Z,11Z,14Z)) + Cytidine monophosphate
PG(18:1(11Z)/18:2(9Z,12Z)) + CDP-DG(18:1(9Z)/22:5(4Z,7Z,10Z,13Z,16Z)) => CL(18:1(11Z)/18:2(9Z,12Z)/18:1(9Z)/22:5(4Z,7Z,10Z,13Z,16Z)) + Cytidine monophosphate
PG(18:1(11Z)/18:2(9Z,12Z)) + CDP-DG(18:1(9Z)/22:5(7Z,10Z,13Z,16Z,19Z)) => CL(18:1(11Z)/18:2(9Z,12Z)/18:1(9Z)/22:5(7Z,10Z,13Z,16Z,19Z)) + Cytidine monophosphate
PG(18:1(11Z)/18:2(9Z,12Z)) + CDP-DG(18:1(9Z)/22:6(4Z,7Z,10Z,13Z,16Z,19Z)) => CL(18:1(11Z)/18:2(9Z,12Z)/18:1(9Z)/22:6(4Z,7Z,10Z,13Z,16Z,19Z)) + Cytidine monophosphate
PG(18:1(11Z)/18:2(9Z,12Z)) + CDP-DG(18:2(9Z,12Z)/16:0) => CL(18:1(11Z)/18:2(9Z,12Z)/18:2(9Z,12Z)/16:0) + Cytidine monophosphate
PG(18:1(11Z)/18:2(9Z,12Z)) + CDP-DG(18:2(9Z,12Z)/16:1(9Z)) => CL(18:1(11Z)/18:2(9Z,12Z)/18:2(9Z,12Z)/16:1(9Z)) + Cytidine monophosphate
PG(18:1(11Z)/18:2(9Z,12Z)) + CDP-DG(18:2(9Z,12Z)/18:0) => CL(18:1(11Z)/18:2(9Z,12Z)/18:2(9Z,12Z)/18:0) + Cytidine monophosphate
PG(18:1(11Z)/18:2(9Z,12Z)) + CDP-DG(18:2(9Z,12Z)/18:1(11Z)) => CL(18:1(11Z)/18:2(9Z,12Z)/18:2(9Z,12Z)/18:1(11Z)) + Cytidine monophosphate
PG(18:1(11Z)/18:2(9Z,12Z)) + CDP-DG(18:2(9Z,12Z)/18:1(9Z)) => CL(18:1(11Z)/18:2(9Z,12Z)/18:2(9Z,12Z)/18:1(9Z)) + Cytidine monophosphate
PG(18:1(11Z)/18:2(9Z,12Z)) + CDP-DG(18:2(9Z,12Z)/18:2(9Z,12Z)) => CL(18:1(11Z)/18:2(9Z,12Z)/18:2(9Z,12Z)/18:2(9Z,12Z)) + Cytidine monophosphate
PG(18:1(11Z)/18:2(9Z,12Z)) + CDP-DG(18:2(9Z,12Z)/20:4(5Z,8Z,11Z,14Z)) => CL(18:1(11Z)/18:2(9Z,12Z)/18:2(9Z,12Z)/20:4(5Z,8Z,11Z,14Z)) + Cytidine monophosphate
PG(18:1(11Z)/18:2(9Z,12Z)) + CDP-DG(18:2(9Z,12Z)/22:5(4Z,7Z,10Z,13Z,16Z)) => CL(18:1(11Z)/18:2(9Z,12Z)/18:2(9Z,12Z)/22:5(4Z,7Z,10Z,13Z,16Z)) + Cytidine monophosphate
PG(18:1(11Z)/18:2(9Z,12Z)) + CDP-DG(18:2(9Z,12Z)/22:5(7Z,10Z,13Z,16Z,19Z)) => CL(18:1(11Z)/18:2(9Z,12Z)/18:2(9Z,12Z)/22:5(7Z,10Z,13Z,16Z,19Z)) + Cytidine monophosphate
PG(18:1(11Z)/18:2(9Z,12Z)) + CDP-DG(18:2(9Z,12Z)/22:6(4Z,7Z,10Z,13Z,16Z,19Z)) => CL(18:1(11Z)/18:2(9Z,12Z)/18:2(9Z,12Z)/22:6(4Z,7Z,10Z,13Z,16Z,19Z)) + Cytidine monophosphate
PG(18:1(11Z)/18:2(9Z,12Z)) + CDP-DG(20:4(5Z,8Z,11Z,14Z)/18:1(11Z)) => CL(18:1(11Z)/18:2(9Z,12Z)/20:4(5Z,8Z,11Z,14Z)/18:1(11Z)) + Cytidine monophosphate
PG(18:1(11Z)/18:2(9Z,12Z)) + CDP-DG(20:4(5Z,8Z,11Z,14Z)/18:1(9Z)) => CL(18:1(11Z)/18:2(9Z,12Z)/20:4(5Z,8Z,11Z,14Z)/18:1(9Z)) + Cytidine monophosphate
PG(18:1(11Z)/18:2(9Z,12Z)) + CDP-DG(20:4(5Z,8Z,11Z,14Z)/18:2(9Z,12Z)) => CL(18:1(11Z)/18:2(9Z,12Z)/20:4(5Z,8Z,11Z,14Z)/18:2(9Z,12Z)) + Cytidine monophosphate
PG(18:1(11Z)/18:2(9Z,12Z)) + CDP-DG(20:4(5Z,8Z,11Z,14Z)/20:4(5Z,8Z,11Z,14Z)) => CL(18:1(11Z)/18:2(9Z,12Z)/20:4(5Z,8Z,11Z,14Z)/20:4(5Z,8Z,11Z,14Z)) + Cytidine monophosphate
PG(18:1(11Z)/18:2(9Z,12Z)) + CDP-DG(22:5(4Z,7Z,10Z,13Z,16Z)/18:1(11Z)) => CL(18:1(11Z)/18:2(9Z,12Z)/22:5(4Z,7Z,10Z,13Z,16Z)/18:1(11Z)) + Cytidine monophosphate
PG(18:1(11Z)/18:2(9Z,12Z)) + CDP-DG(22:5(4Z,7Z,10Z,13Z,16Z)/18:1(9Z)) => CL(18:1(11Z)/18:2(9Z,12Z)/22:5(4Z,7Z,10Z,13Z,16Z)/18:1(9Z)) + Cytidine monophosphate
PG(18:1(11Z)/18:2(9Z,12Z)) + CDP-DG(22:5(4Z,7Z,10Z,13Z,16Z)/18:2(9Z,12Z)) => CL(18:1(11Z)/18:2(9Z,12Z)/22:5(4Z,7Z,10Z,13Z,16Z)/18:2(9Z,12Z)) + Cytidine monophosphate
PG(18:1(11Z)/18:2(9Z,12Z)) + CDP-DG(22:5(4Z,7Z,10Z,13Z,16Z)/22:5(4Z,7Z,10Z,13Z,16Z)) => CL(18:1(11Z)/18:2(9Z,12Z)/22:5(4Z,7Z,10Z,13Z,16Z)/22:5(4Z,7Z,10Z,13Z,16Z)) + Cytidine monophosphate
PG(18:1(11Z)/18:2(9Z,12Z)) + CDP-DG(22:5(4Z,7Z,10Z,13Z,16Z)/22:5(7Z,10Z,13Z,16Z,19Z)) => CL(18:1(11Z)/18:2(9Z,12Z)/22:5(4Z,7Z,10Z,13Z,16Z)/22:5(7Z,10Z,13Z,16Z,19Z)) + Cytidine monophosphate
PG(18:1(11Z)/18:2(9Z,12Z)) + CDP-DG(22:5(7Z,10Z,13Z,16Z,19Z)/18:1(11Z)) => CL(18:1(11Z)/18:2(9Z,12Z)/22:5(7Z,10Z,13Z,16Z,19Z)/18:1(11Z)) + Cytidine monophosphate
PG(18:1(11Z)/18:2(9Z,12Z)) + CDP-DG(22:5(7Z,10Z,13Z,16Z,19Z)/18:1(9Z)) => CL(18:1(11Z)/18:2(9Z,12Z)/22:5(7Z,10Z,13Z,16Z,19Z)/18:1(9Z)) + Cytidine monophosphate
PG(18:1(11Z)/18:2(9Z,12Z)) + CDP-DG(22:5(7Z,10Z,13Z,16Z,19Z)/18:2(9Z,12Z)) => CL(18:1(11Z)/18:2(9Z,12Z)/22:5(7Z,10Z,13Z,16Z,19Z)/18:2(9Z,12Z)) + Cytidine monophosphate
PG(18:1(11Z)/18:2(9Z,12Z)) + CDP-DG(22:5(7Z,10Z,13Z,16Z,19Z)/22:5(4Z,7Z,10Z,13Z,16Z)) => CL(18:1(11Z)/18:2(9Z,12Z)/22:5(7Z,10Z,13Z,16Z,19Z)/22:5(4Z,7Z,10Z,13Z,16Z)) + Cytidine monophosphate
PG(18:1(11Z)/18:2(9Z,12Z)) + CDP-DG(22:5(7Z,10Z,13Z,16Z,19Z)/22:5(7Z,10Z,13Z,16Z,19Z)) => CL(18:1(11Z)/18:2(9Z,12Z)/22:5(7Z,10Z,13Z,16Z,19Z)/22:5(7Z,10Z,13Z,16Z,19Z)) + Cytidine monophosphate
PG(18:1(11Z)/18:2(9Z,12Z)) + CDP-DG(22:6(4Z,7Z,10Z,13Z,16Z,19Z)/18:1(11Z)) => CL(18:1(11Z)/18:2(9Z,12Z)/22:6(4Z,7Z,10Z,13Z,16Z,19Z)/18:1(11Z)) + Cytidine monophosphate
PG(18:1(11Z)/18:2(9Z,12Z)) + CDP-DG(22:6(4Z,7Z,10Z,13Z,16Z,19Z)/18:1(9Z)) => CL(18:1(11Z)/18:2(9Z,12Z)/22:6(4Z,7Z,10Z,13Z,16Z,19Z)/18:1(9Z)) + Cytidine monophosphate
PG(18:1(11Z)/18:2(9Z,12Z)) + CDP-DG(22:6(4Z,7Z,10Z,13Z,16Z,19Z)/18:2(9Z,12Z)) => CL(18:1(11Z)/18:2(9Z,12Z)/22:6(4Z,7Z,10Z,13Z,16Z,19Z)/18:2(9Z,12Z)) + Cytidine monophosphate
PG(18:1(11Z)/18:2(9Z,12Z)) + CDP-DG(22:6(4Z,7Z,10Z,13Z,16Z,19Z)/22:6(4Z,7Z,10Z,13Z,16Z,19Z)) => CL(18:1(11Z)/18:2(9Z,12Z)/22:6(4Z,7Z,10Z,13Z,16Z,19Z)/22:6(4Z,7Z,10Z,13Z,16Z,19Z)) + Cytidine monophosphate
PG(18:1(11Z)/20:4(5Z,8Z,11Z,14Z)) + CDP-DG(18:1(11Z)/20:4(5Z,8Z,11Z,14Z)) => CL(18:1(11Z)/20:4(5Z,8Z,11Z,14Z)/18:1(11Z)/20:4(5Z,8Z,11Z,14Z)) + Cytidine monophosphate
PG(18:1(11Z)/20:4(5Z,8Z,11Z,14Z)) + CDP-DG(18:1(11Z)/22:5(4Z,7Z,10Z,13Z,16Z)) => CL(18:1(11Z)/20:4(5Z,8Z,11Z,14Z)/18:1(11Z)/22:5(4Z,7Z,10Z,13Z,16Z)) + Cytidine monophosphate
PG(18:1(11Z)/20:4(5Z,8Z,11Z,14Z)) + CDP-DG(18:1(11Z)/22:5(7Z,10Z,13Z,16Z,19Z)) => CL(18:1(11Z)/20:4(5Z,8Z,11Z,14Z)/18:1(11Z)/22:5(7Z,10Z,13Z,16Z,19Z)) + Cytidine monophosphate
PG(18:1(11Z)/20:4(5Z,8Z,11Z,14Z)) + CDP-DG(18:1(11Z)/22:6(4Z,7Z,10Z,13Z,16Z,19Z)) => CL(18:1(11Z)/20:4(5Z,8Z,11Z,14Z)/18:1(11Z)/22:6(4Z,7Z,10Z,13Z,16Z,19Z)) + Cytidine monophosphate

Enzyme or complex: Cardiolipin synthase (CRLS1 protein, CRLS1, UniProt A5PJS7) (part 11 of 23)